One subsystem of Erysipelotrichaceae bacterium 5_2_54FAA (cgj-tang/MAMBO_MCMC_run), a genome-scale metabolic model of Erysipelotrichaceae bacterium: 54 reactions and 84 genes.
The model file names no subsystems; reactions are grouped by the subsystem or pathway that their identifiers have in BiGG, VMH, KEGG or MetaCyc, so a group may be only a fragment of its pathway.

- N-acetyl-D-glucosamine [extracellular] + Phosphoenolpyruvate [cytosol] -> N-acetyl-D-glucosamine 6-phosphate(2-) [cytosol] + pyruvate [cytosol]. N-Acetyl-D-glucosamine transport via PEP:Pyr PTS (EC 2.7.1.69), encoded by (0000000.0.peg.10 [g27] and 0000000.0.peg.1603 [g28] and 0000000.0.peg.73 [g29]) or (0000000.0.peg.1090 [g30] and 0000000.0.peg.1603 [g28]).
- Arbutin [extracellular] + Phosphoenolpyruvate [cytosol] -> Arbutin 6-phosphate [cytosol] + pyruvate [cytosol]. arbutin transport via PEP:Pyr PTS, encoded by (0000000.0.peg.10 [g27] and 0000000.0.peg.1603 [g28] and 0000000.0.peg.172 [g83] and 0000000.0.peg.175 [g84]) or (0000000.0.peg.10 [g27] and 0000000.0.peg.1603 [g28] and 0000000.0.peg.37 [g85]) or (0000000.0.peg.10 [g27] and 0000000.0.peg.1603 [g28] and 0000000.0.peg.37 [g85]) or (0000000.0.peg.10 [g27] and 0000000.0.peg.1603 [g28] and 0000000.0.peg.37 [g85]) or (0000000.0.peg.1088 [g86] and 0000000.0.peg.1603 [g28]) or (0000000.0.peg.1088 [g86] and 0000000.0.peg.1603 [g28]) or (0000000.0.peg.1088 [g86] and 0000000.0.peg.1603 [g28]).
- L-arabinose [extracellular] + ATP [cytosol] + H2O [cytosol] -> ADP [cytosol] + L-arabinose [cytosol] + H+ [cytosol] + phosphate [cytosol]. L-arabinose transport via ABC system (EC 3.6.3.17), encoded by 0000000.0.peg.2258 [g87].
- L-asparagine [extracellular] + H+ [extracellular] <-> L-asparagine [cytosol] + H+ [cytosol]. L-asparagine reversible transport via proton symport, no gene assigned.
- L-aspartate(1-) [extracellular] + H+ [extracellular] <-> L-aspartate(1-) [cytosol] + H+ [cytosol]. L-aspartate reversible transport via proton symport, no gene assigned.
- ATP [cytosol] + Cadmium [cytosol] + H2O [cytosol] -> ADP [cytosol] + Cadmium [extracellular] + H+ [cytosol] + phosphate [cytosol]. cadmium transport out via ABC system (EC 3.6.3.3, 3.6.3.46), encoded by 0000000.0.peg.1468 [g122] or 0000000.0.peg.1509 [g123] or 0000000.0.peg.2244 [g124].
- Co2+ [cytosol] <-> Co2+ [extracellular]. cobalt transport in/out via permease (no H+), encoded by 0000000.0.peg.1698 [g145].
- chromate [cytosol] + H+ [extracellular] <-> chromate [extracellular] + H+ [cytosol]. chromate transport out via proton antiport, encoded by 0000000.0.peg.1014 [g147] or 0000000.0.peg.1363 [g148] or 0000000.0.peg.2490 [g149].
- ATP [cytosol] + Fe2+ [extracellular] + H2O [cytosol] -> ADP [cytosol] + Fe2+ [cytosol] + H+ [cytosol] + phosphate [cytosol]. iron (II) transport via ABC system, encoded by 0000000.0.peg.1123 [g219] or 0000000.0.peg.1200 [g220] or 0000000.0.peg.1514 [g221] or 0000000.0.peg.2515 [g222].
- ATP [cytosol] + Fe3+ [extracellular] + H2O [cytosol] -> ADP [cytosol] + Fe3+ [cytosol] + H+ [cytosol] + phosphate [cytosol]. iron (III) transport via ABC system (EC 3.6.3.30), no gene assigned.
- D-Fructose [extracellular] + Phosphoenolpyruvate [cytosol] -> D-Fructose 1-phosphate [cytosol] + pyruvate [cytosol]. D-fructose transport via PEP:Pyr PTS, encoded by (0000000.0.peg.10 [g27] and 0000000.0.peg.1503 [g226] and 0000000.0.peg.1603 [g28]) or (0000000.0.peg.10 [g27] and 0000000.0.peg.1603 [g28] and 0000000.0.peg.1727 [g227] and 0000000.0.peg.1728 [g228]) or (0000000.0.peg.10 [g27] and 0000000.0.peg.1603 [g28] and 0000000.0.peg.1930 [g229] and 0000000.0.peg.1931 [g230] and 0000000.0.peg.1932 [g231]) or (0000000.0.peg.10 [g27] and 0000000.0.peg.1603 [g28] and 0000000.0.peg.2236 [g232]) or (0000000.0.peg.10 [g27] and 0000000.0.peg.1603 [g28] and 0000000.0.peg.518 [g233]).
- galactitol [extracellular] + Phosphoenolpyruvate [cytosol] -> Galactitol 1-phosphate [cytosol] + pyruvate [cytosol]. Galactitol transport via PEP:Pyr PTS, encoded by 0000000.0.peg.10 [g27] and 0000000.0.peg.1603 [g28] and 0000000.0.peg.2673 [g247].
- ATP [cytosol] + D-glucose [extracellular] + H2O [cytosol] -> ADP [cytosol] + D-glucose [cytosol] + H+ [cytosol] + phosphate [cytosol]. D-glucose transport via ABC system (EC 3.6.3.17), encoded by 0000000.0.peg.2258 [g87].
- D-glucose [extracellular] + Phosphoenolpyruvate [cytosol] -> D-Glucose 6-phosphate [cytosol] + pyruvate [cytosol]. D-glucose transport via PEP:Pyr PTS, encoded by 0000000.0.peg.10 [g27] and 0000000.0.peg.1603 [g28] and 0000000.0.peg.1993 [g258] and 0000000.0.peg.1995 [g259].
- L-glutamate(1-) [extracellular] + H+ [extracellular] <-> L-glutamate(1-) [cytosol] + H+ [cytosol]. L-glutamate transport via proton symport, reversible, no gene assigned.
- ATP [cytosol] + glycine betaine [extracellular] + H2O [cytosol] -> ADP [cytosol] + glycine betaine [cytosol] + H+ [cytosol] + phosphate [cytosol]. Glycine betaine transport via ABC system, encoded by 0000000.0.peg.2626 [g273].
- ATP [cytosol] + Glycerol 3-phosphate [extracellular] + H2O [cytosol] -> ADP [cytosol] + Glycerol 3-phosphate [cytosol] + H+ [cytosol] + phosphate [cytosol]. sn-Glycerol 3-phosphate transport via ABC system (EC 3.6.3.20), encoded by 0000000.0.peg.2339 [g274].
- ATP [cytosol] + Gly-Cys [extracellular] + H2O [cytosol] -> ADP [cytosol] + Gly-Cys [cytosol] + H+ [cytosol] + phosphate [cytosol]. Gly-Cys ABC transporter, encoded by 0000000.0.peg.1606 [g71] and 0000000.0.peg.1607 [g72] and 0000000.0.peg.1608 [g73] and 0000000.0.peg.1610 [g74].
- ATP [cytosol] + Glycyl-L-tyrosine [extracellular] + H2O [cytosol] -> ADP [cytosol] + Glycyl-L-tyrosine [cytosol] + H+ [cytosol] + phosphate [cytosol]. Glycyl-L-tyrosine transport via ABC system, encoded by 0000000.0.peg.1606 [g71] and 0000000.0.peg.1607 [g72] and 0000000.0.peg.1608 [g73] and 0000000.0.peg.1610 [g74].
- H+ [extracellular] + L-histidine [extracellular] <-> H+ [cytosol] + L-histidine [cytosol]. L-histidine reversible transport via proton symport, no gene assigned.
- ATP [cytosol] + H2O [cytosol] + L-isoleucine [extracellular] -> ADP [cytosol] + H+ [cytosol] + L-isoleucine [cytosol] + phosphate [cytosol]. L-isoleucine transport via ABC system, encoded by 0000000.0.peg.602 [g300] and 0000000.0.peg.603 [g301] and 0000000.0.peg.604 [g302] and 0000000.0.peg.605 [g303] and 0000000.0.peg.606 [g304].
- H+ [extracellular] + L-isoleucine [extracellular] <-> H+ [cytosol] + L-isoleucine [cytosol]. L-isoleucine reversible transport via proton symport, encoded by 0000000.0.peg.2288 [g305] or 0000000.0.peg.2786 [g306].
- ATP [cytosol] + H2O [cytosol] + L-leucine [extracellular] -> ADP [cytosol] + H+ [cytosol] + L-leucine [cytosol] + phosphate [cytosol]. L-leucine transport via ABC system, encoded by 0000000.0.peg.602 [g300] and 0000000.0.peg.603 [g301] and 0000000.0.peg.604 [g302] and 0000000.0.peg.605 [g303] and 0000000.0.peg.606 [g304].
- H+ [extracellular] + L-leucine [extracellular] <-> H+ [cytosol] + L-leucine [cytosol]. L-leucine reversible transport via proton symport, encoded by 0000000.0.peg.2288 [g305] or 0000000.0.peg.2786 [g306].
- ATP [cytosol] + H2O [cytosol] + Maltose [extracellular] -> ADP [cytosol] + H+ [cytosol] + Maltose [cytosol] + phosphate [cytosol]. maltose transport via ABC system (EC 3.6.3.19), encoded by 0000000.0.peg.2258 [g87].
- Maltose [extracellular] + Phosphoenolpyruvate [cytosol] -> Maltose 6-phosphate [cytosol] + pyruvate [cytosol]. maltose transport via PEP:Pyr PTS, encoded by 0000000.0.peg.10 [g27] and 0000000.0.peg.1603 [g28] and 0000000.0.peg.1993 [g258].
- D-Mannose [extracellular] + Phosphoenolpyruvate [cytosol] -> D-Mannose 6-phosphate [cytosol] + pyruvate [cytosol]. D-mannose transport via PEP:Pyr PTS, encoded by (0000000.0.peg.112 [g333] and 0000000.0.peg.116 [g334]) or (0000000.0.peg.1330 [g335] and 0000000.0.peg.1331 [g336] and 0000000.0.peg.1332 [g337] and 0000000.0.peg.1333 [g338]) or (0000000.0.peg.1403 [g339] and 0000000.0.peg.1404 [g340] and 0000000.0.peg.1408 [g341]) or (0000000.0.peg.2145 [g342] and 0000000.0.peg.2146 [g343] and 0000000.0.peg.2147 [g344] and 0000000.0.peg.2148 [g345]) or 0000000.0.peg.499 [g346] or (0000000.0.peg.517 [g347] and 0000000.0.peg.519 [g348]) or (0000000.0.peg.578 [g349] and 0000000.0.peg.579 [g350] and 0000000.0.peg.580 [g351] and 0000000.0.peg.581 [g352]) or (0000000.0.peg.686 [g353] and 0000000.0.peg.687 [g354] and 0000000.0.peg.689 [g355] and 0000000.0.peg.690 [g356]).
- ATP [cytosol] + H2O [cytosol] + D-Methionine [extracellular] -> ADP [cytosol] + H+ [cytosol] + D-Methionine [cytosol] + phosphate [cytosol]. D-methionine transport via ABC system, encoded by 0000000.0.peg.1190 [g364] and 0000000.0.peg.1191 [g365].
- ATP [cytosol] + H2O [cytosol] + L-Methionine Sulfoxide [extracellular] -> ADP [cytosol] + H+ [cytosol] + L-Methionine Sulfoxide [cytosol] + phosphate [cytosol]. L-methionine S-oxide transport via ABC system, encoded by 0000000.0.peg.1190 [g364] and 0000000.0.peg.1191 [g365].
- ATP [cytosol] + H2O [cytosol] + L-methionine-R-sulfoxide [extracellular] -> ADP [cytosol] + H+ [cytosol] + L-methionine-R-sulfoxide [cytosol] + phosphate [cytosol]. L-methionine R-oxide transport via ABC system, encoded by 0000000.0.peg.1190 [g364] and 0000000.0.peg.1191 [g365].
- ATP [cytosol] + H2O [cytosol] + L-methionine [extracellular] -> ADP [cytosol] + H+ [cytosol] + L-methionine [cytosol] + phosphate [cytosol]. L-methionine transport via ABC system, encoded by 0000000.0.peg.1190 [g364] and 0000000.0.peg.1191 [g365].
- ATP [cytosol] + H2O [cytosol] + Mn2+ [extracellular] -> ADP [cytosol] + H+ [cytosol] + Mn2+ [cytosol] + phosphate [cytosol]. manganese transport via ABC system (EC 3.6.3.35), no gene assigned.
- H+ [extracellular] + L-phenylalanine [extracellular] <-> H+ [cytosol] + L-phenylalanine [cytosol]. L-phenylalanine reversible transport via proton symport, no gene assigned.
- ATP [cytosol] + H2O [cytosol] + phosphate [extracellular] -> ADP [cytosol] + H+ [cytosol] + 2 phosphate [cytosol]. phosphate transport via ABC system (EC 3.6.3.27), encoded by (0000000.0.peg.2596 [g418] and 0000000.0.peg.964 [g419] and 0000000.0.peg.965 [g420] and 0000000.0.peg.966 [g421]) or (0000000.0.peg.964 [g419] and 0000000.0.peg.965 [g420] and 0000000.0.peg.966 [g421] and 0000000.0.peg.967 [g422]).
- 3 Sodium [extracellular] + phosphate [extracellular] <-> 3 Sodium [cytosol] + phosphate [cytosol]. phosphate transport in/out via three Na+ symporter, encoded by 0000000.0.peg.2587 [g423] or 0000000.0.peg.962 [g424].
- ATP [cytosol] + H2O [cytosol] + L-proline [extracellular] -> ADP [cytosol] + H+ [cytosol] + phosphate [cytosol] + L-proline [cytosol]. L-proline transport via ABC system, encoded by 0000000.0.peg.2626 [g273].
- ATP [cytosol] + H2O [cytosol] + Putrescine [extracellular] -> ADP [cytosol] + H+ [cytosol] + phosphate [cytosol] + Putrescine [cytosol]. Putrescine-ABC transport (EC 3.6.3.31), encoded by 0000000.0.peg.1368 [g451] and 0000000.0.peg.1369 [g452] and 0000000.0.peg.1370 [g453].
- Phosphoenolpyruvate [cytosol] + Salicin [extracellular] -> pyruvate [cytosol] + Salicin 6-phosphate [cytosol]. salicin transport via PEP:Pyr PTS, encoded by (0000000.0.peg.10 [g27] and 0000000.0.peg.1603 [g28] and 0000000.0.peg.172 [g83] and 0000000.0.peg.175 [g84]) or (0000000.0.peg.10 [g27] and 0000000.0.peg.1603 [g28] and 0000000.0.peg.37 [g85]) or (0000000.0.peg.10 [g27] and 0000000.0.peg.1603 [g28] and 0000000.0.peg.37 [g85]) or (0000000.0.peg.10 [g27] and 0000000.0.peg.1603 [g28] and 0000000.0.peg.37 [g85]) or (0000000.0.peg.1088 [g86] and 0000000.0.peg.1603 [g28]) or (0000000.0.peg.1088 [g86] and 0000000.0.peg.1603 [g28]) or (0000000.0.peg.1088 [g86] and 0000000.0.peg.1603 [g28]).
- H+ [extracellular] + L-serine [extracellular] <-> H+ [cytosol] + L-serine [cytosol]. L-serine reversible transport via proton symport, no gene assigned.
- H+ [extracellular] + sulfate [extracellular] <-> H+ [cytosol] + sulfate [cytosol]. sulfate transport in via proton symport, no gene assigned.
- ATP [cytosol] + H2O [cytosol] + Spermidine [extracellular] -> ADP [cytosol] + H+ [cytosol] + phosphate [cytosol] + Spermidine [cytosol]. spermidine transport via ABC system (EC 3.6.3.31), encoded by 0000000.0.peg.1368 [g451] and 0000000.0.peg.1369 [g452] and 0000000.0.peg.1370 [g453].
- ATP [cytosol] + H2O [cytosol] + Taurine [extracellular] -> ADP [cytosol] + H+ [cytosol] + phosphate [cytosol] + Taurine [cytosol]. taurine transport via ABC system (EC 3.6.3.36), encoded by 0000000.0.peg.1154 [g376].
- ATP [cytosol] + H2O [cytosol] + Thiamin [extracellular] -> ADP [cytosol] + H+ [cytosol] + phosphate [cytosol] + Thiamin [cytosol]. thiamine transport via ABC system, encoded by 0000000.0.peg.157 [g486].
- H+ [extracellular] + L-threonine [extracellular] <-> H+ [cytosol] + L-threonine [cytosol]. L-threonine reversible transport via proton symport, no gene assigned.
- H+ [extracellular] + L-tryptophan [extracellular] <-> H+ [cytosol] + L-tryptophan [cytosol]. L-tryptophan reversible transport via proton symport, no gene assigned.
- H+ [extracellular] + L-tyrosine [extracellular] <-> H+ [cytosol] + L-tyrosine [cytosol]. L-tyrosine reversible transport via proton symport, no gene assigned.
- ATP [cytosol] + H2O [cytosol] + L-valine [extracellular] -> ADP [cytosol] + H+ [cytosol] + phosphate [cytosol] + L-valine [cytosol]. L-valine transport via ABC system, encoded by 0000000.0.peg.602 [g300] and 0000000.0.peg.603 [g301] and 0000000.0.peg.604 [g302] and 0000000.0.peg.605 [g303] and 0000000.0.peg.606 [g304].
- H+ [extracellular] + L-valine [extracellular] <-> H+ [cytosol] + L-valine [cytosol]. L-valine reversible transport via proton symport, encoded by 0000000.0.peg.2288 [g305] or 0000000.0.peg.2786 [g306].
- ATP [cytosol] + H2O [cytosol] + Zinc [extracellular] -> ADP [cytosol] + H+ [cytosol] + phosphate [cytosol] + Zinc [cytosol]. zinc transport via ABC system (EC 3.6.3.5), encoded by 0000000.0.peg.1169 [g530].
- Chloride [extracellular] <-> Chloride [cytosol]. Major Facilitator(MFS) TCDB:2.A.1.14.6, encoded by 0000000.0.peg.2320 [g635].
- ATP [cytosol] + Cu2+ [extracellular] + H2O [cytosol] -> ADP [cytosol] + Cu2+ [cytosol] + H+ [cytosol] + phosphate [cytosol]. Copper transport via ABC system (EC 3.6.3.4), encoded by 0000000.0.peg.1468 [g122] or 0000000.0.peg.1509 [g123] or 0000000.0.peg.2244 [g124].
- ATP [cytosol] + Cu2+ [cytosol] + H2O [cytosol] -> ADP [cytosol] + Cu2+ [extracellular] + H+ [cytosol] + phosphate [cytosol]. Copper export via ATPase (EC 3.6.3, 3.6.3.4), encoded by 0000000.0.peg.1468 [g122] or 0000000.0.peg.1509 [g123] or 0000000.0.peg.2244 [g124].
- ATP [cytosol] + H2O [cytosol] + magnesium [extracellular] -> ADP [cytosol] + H+ [cytosol] + magnesium [cytosol] + phosphate [cytosol]. magnesium transport via ABC system (EC 3.6.3.2), no gene assigned.
- magnesium [cytosol] <-> magnesium [extracellular]. magnesium transport in/out via permease (no H+), encoded by 0000000.0.peg.1698 [g145].

Genes: 0000000.0.peg.10, 0000000.0.peg.1603, 0000000.0.peg.73, 0000000.0.peg.1090, 0000000.0.peg.172, 0000000.0.peg.175, 0000000.0.peg.37, 0000000.0.peg.1088, 0000000.0.peg.2258, 0000000.0.peg.1468, 0000000.0.peg.1509, 0000000.0.peg.2244, 0000000.0.peg.1698, 0000000.0.peg.1014, 0000000.0.peg.1363, 0000000.0.peg.2490, 0000000.0.peg.1123, 0000000.0.peg.1200, 0000000.0.peg.1514, 0000000.0.peg.2515, 0000000.0.peg.1503, 0000000.0.peg.1727, 0000000.0.peg.1728, 0000000.0.peg.1930, 0000000.0.peg.1931, 0000000.0.peg.1932, 0000000.0.peg.2236, 0000000.0.peg.518, 0000000.0.peg.2673, 0000000.0.peg.1993, 0000000.0.peg.1995, 0000000.0.peg.2626, 0000000.0.peg.2339, 0000000.0.peg.1606, 0000000.0.peg.1607, 0000000.0.peg.1608, 0000000.0.peg.1610, 0000000.0.peg.602, 0000000.0.peg.603, 0000000.0.peg.604, 0000000.0.peg.605, 0000000.0.peg.606, 0000000.0.peg.2288, 0000000.0.peg.2786, 0000000.0.peg.112, 0000000.0.peg.116, 0000000.0.peg.1330, 0000000.0.peg.1331, 0000000.0.peg.1332, 0000000.0.peg.1333, 0000000.0.peg.1403, 0000000.0.peg.1404, 0000000.0.peg.1408, 0000000.0.peg.2145, 0000000.0.peg.2146, 0000000.0.peg.2147, 0000000.0.peg.2148, 0000000.0.peg.499, 0000000.0.peg.517, 0000000.0.peg.519, 0000000.0.peg.578, 0000000.0.peg.579, 0000000.0.peg.580, 0000000.0.peg.581, 0000000.0.peg.686, 0000000.0.peg.687, 0000000.0.peg.689, 0000000.0.peg.690, 0000000.0.peg.1190, 0000000.0.peg.1191, 0000000.0.peg.2596, 0000000.0.peg.964, 0000000.0.peg.965, 0000000.0.peg.966, 0000000.0.peg.967, 0000000.0.peg.2587, 0000000.0.peg.962, 0000000.0.peg.1368, 0000000.0.peg.1369, 0000000.0.peg.1370, 0000000.0.peg.1154, 0000000.0.peg.157, 0000000.0.peg.1169, 0000000.0.peg.2320

Subsystem: Transport